One subsystem of blankName (saracardoso/Metabolic_Models), a genome-scale metabolic model of Homo sapiens: 59 reactions and 13 genes.

1. MAR03107, EC 1.3.8.7, 1.3.8.8, 1.3.8.9, 1.3.99.-
   docosanoyl-CoA + FAD => (2E)-docosenoyl-CoA + FADH2  (mitochondria)
   Genes: ACADVL or ACADL or ACADM or ACAD9

2. MAR03108, EC 4.2.1.17
   (2E)-docosenoyl-CoA + H2O => 3-hydroxydocosanoyl-CoA  (mitochondria)
   Genes: HADHA and EHHADH and ECHS1

3. MAR03109, EC 1.1.1.35, 1.1.1.211
   3-hydroxydocosanoyl-CoA + NAD+ => 3-oxodocosanoyl-CoA + H+ + NADH  (mitochondria)
   Genes: HSD17B10 and HADHA and HADH

4. MAR03110, EC 2.3.1.16, 1.1.1.211
   3-oxodocosanoyl-CoA + CoA => acetyl-CoA + eicosanoyl-CoA  (mitochondria)
   Genes: HADHA and HADHB and ACAA2

5. MAR03111, EC 1.3.8.7, 1.3.8.8, 1.3.8.9, 1.3.99.-
   eicosanoyl-CoA + FAD => (2E)-eicosenoyl-CoA + FADH2  (mitochondria)
   Genes: ACADVL or ACADL or ACADM or ACAD9

6. MAR03112, EC 4.2.1.17
   (2E)-eicosenoyl-CoA + H2O => 3-hydroxyeicosanoyl-CoA  (mitochondria)
   Genes: HADHA and EHHADH and ECHS1

7. MAR03113, EC 1.1.1.35, 1.1.1.211
   3-hydroxyeicosanoyl-CoA + NAD+ => 3-oxoeicosanoyl-CoA + H+ + NADH  (mitochondria)
   Genes: HSD17B10 and HADHA and HADH

8. MAR03114, EC 2.3.1.16, 1.1.1.211
   3-oxoeicosanoyl-CoA + CoA => acetyl-CoA + stearoyl-CoA  (mitochondria)
   Genes: HADHA and HADHB and ACAA2

9. MAR03115, EC 1.3.8.7, 1.3.8.8, 1.3.8.9, 1.3.99.-
   FAD + stearoyl-CoA => (2E)-octadecenoyl-CoA + FADH2  (mitochondria)
   Genes: ACADVL or ACADL or ACADM or ACAD9 Closed in the default model.

10. MAR03116, EC 4.2.1.17
   (2E)-octadecenoyl-CoA + H2O => 3-hydroxyoctadecanoyl-CoA  (mitochondria)
   Genes: HADHA and EHHADH and ECHS1
   Rhea 35349, 35347; KEGG R07760

11. MAR03117, EC 1.1.1.35, 1.1.1.211
   3-hydroxyoctadecanoyl-CoA + NAD+ => 3-oxooctadecanoyl-CoA + H+ + NADH  (mitochondria)
   Genes: HSD17B10 and HADHA and HADH
   Rhea 35276, 35275

12. MAR03118, EC 2.3.1.16, 1.1.1.211
   3-oxooctadecanoyl-CoA + CoA => acetyl-CoA + palmitoyl-CoA  (mitochondria)
   Genes: HADHA and HADHB and ACAA2

13. MAR03121, EC 1.3.8.7, 1.3.8.8, 1.3.8.9, 1.3.99.-
   FAD + palmitoyl-CoA => (2E)-hexadecenoyl-CoA + FADH2  (mitochondria)
   Genes: ACADVL or ACADL or ACADM or ACAD9
   Evidence: PMID 13295225, 1540149
   KEGG R01279; MetaNetX MNXR125070 Closed in the default model.

14. MAR03122, EC 4.2.1.17
   (2E)-hexadecenoyl-CoA + H2O => (S)-3-hydroxyhexadecanoyl-CoA  (mitochondria)
   Genes: HADHA and EHHADH and ECHS1
   Evidence: PMID 8012501, 8188243, 1550553
   KEGG R04738; MetaNetX MNXR105372, MNXR97892

15. MAR03123, EC 1.1.1.35, 1.1.1.211
   (S)-3-hydroxyhexadecanoyl-CoA + NAD+ => 3-oxopalmitoyl-CoA + H+ + NADH  (mitochondria)
   Genes: HSD17B10 and HADHA and HADH
   Evidence: PMID 10231530, 10329704, 1550553, 1651711, 7150615, 8188243, 8687463, 9553139
   KEGG R04737; MetaNetX MNXR100548, MNXR105371

16. MAR03125, EC 2.3.1.16, 1.1.1.211
   3-oxopalmitoyl-CoA + CoA => acetyl-CoA + myristoyl-CoA  (mitochondria)
   Genes: HADHA and HADHB and ACAA2
   Evidence: PMID 10706581, 1121274, 1679347, 3194209, 6378901, 8241273
   KEGG R03991; MetaNetX MNXR95203

17. MAR03128, EC 1.3.8.7, 1.3.8.8, 1.3.8.9, 1.3.99.-
   FAD + myristoyl-CoA => (2E)-tetradecenoyl-CoA + FADH2  (mitochondria)
   Genes: ACADVL or ACADL or ACADM or ACAD9
   Evidence: PMID 13295225, 1540149
   KEGG R03990; MetaNetX MNXR95300 Closed in the default model.

18. MAR03129, EC 4.2.1.17
   (2E)-tetradecenoyl-CoA + H2O => (S)-3-hydroxytetradecanoyl-CoA  (mitochondria)
   Genes: HADHA and EHHADH and ECHS1
   Evidence: PMID 8012501, 8188243, 1550553
   KEGG R04740; MetaNetX MNXR105373, MNXR97891

19. MAR03130, EC 1.1.1.35, 1.1.1.211
   (S)-3-hydroxytetradecanoyl-CoA + NAD+ => 3-oxotetradecanoyl-CoA + H+ + NADH  (mitochondria)
   Genes: HSD17B10 and HADHA and HADH
   Evidence: PMID 10231530, 10329704, 1550553, 1651711, 7150615, 8188243, 8687463, 9553139, 1550553
   KEGG R04739; MetaNetX MNXR100547

20. MAR03132, EC 2.3.1.16, 1.1.1.211
   3-oxotetradecanoyl-CoA + CoA => acetyl-CoA + lauroyl-CoA  (mitochondria)
   Genes: HADHA and HADHB and ACAA2
   Evidence: PMID 1121274, 1679347, 3194209, 6378901, 8241273, 1550553
   KEGG R03858; MetaNetX MNXR95201

21. MAR03135, EC 1.3.8.7, 1.3.8.8, 1.3.8.9, 1.3.99.-
   FAD + lauroyl-CoA => (2E)-dodecenoyl-CoA + FADH2  (mitochondria)
   Genes: ACADVL or ACADL or ACADM or ACAD9
   Evidence: PMID 13295225, 1540149
   KEGG R03857; MetaNetX MNXR95299 Closed in the default model.

22. MAR03136, EC 4.2.1.17
   (2E)-dodecenoyl-CoA + H2O => (S)-3-hydroxydodecanoyl-CoA  (mitochondria)
   Genes: HADHA and EHHADH and ECHS1
   Evidence: PMID 8012501, 8188243, 13295248
   KEGG R04170; MetaNetX MNXR97890

23. MAR03137, EC 1.1.1.35, 1.1.1.211
   (S)-3-hydroxydodecanoyl-CoA + NAD+ => 3-oxododecanoyl-CoA + H+ + NADH  (mitochondria)
   Genes: HSD17B10 and HADHA and HADH
   Evidence: PMID 10231530, 10329704, 1550553, 1651711, 7150615, 8188243, 8687463, 9553139, 8687463
   KEGG R04741; MetaNetX MNXR100546

24. MAR03139, EC 2.3.1.16, 1.1.1.211
   3-oxododecanoyl-CoA + CoA => acetyl-CoA + decanoyl-CoA  (mitochondria)
   Genes: HADHA and HADHB and ACAA2
   Evidence: PMID 1121274, 1679347, 3194209, 6378901, 8241273, 1550553
   Rhea 31185, 31183; KEGG R04742; MetaNetX MNXR95199, MNXR95200

25. MAR03142, EC 1.3.8.7, 1.3.99.-
   decanoyl-CoA + FAD => (2E)-decenoyl-CoA + FADH2  (mitochondria)
   Genes: ACADM or ACAD9
   Evidence: PMID 13295225, 3597357
   KEGG R04754; MetaNetX MNXR109095 Closed in the default model.

26. MAR03143, EC 4.2.1.17
   (2E)-decenoyl-CoA + H2O => (S)-hydroxydecanoyl-CoA  (mitochondria)
   Genes: HADHA and EHHADH and ECHS1
   Evidence: PMID 8012501, 8188243, 13295248
   KEGG R04744; MetaNetX MNXR97889

27. MAR03144, EC 1.1.1.35, 1.1.1.211
   (S)-hydroxydecanoyl-CoA + NAD+ => 3-oxodecanoyl-CoA + H+ + NADH  (mitochondria)
   Genes: HSD17B10 and HADHA and HADH
   Evidence: PMID 10231530, 10329704, 1550553, 1651711, 7150615, 8188243, 8687463, 9553139, 8687463
   KEGG R04743; MetaNetX MNXR100545

28. MAR03146, EC 2.3.1.16, 1.1.1.211
   3-oxodecanoyl-CoA + CoA => acetyl-CoA + octanoyl-CoA  (mitochondria)
   Genes: HADHA and HADHB and ACAA2
   Evidence: PMID 1121274, 1679347, 3194209, 6378901, 8241273, 1550553
   Rhea 31089, 31087; KEGG R03778; MetaNetX MNXR95198

29. MAR03149, EC 1.3.8.7, 1.3.99.-
   FAD + octanoyl-CoA => (2E)-octenoyl-CoA + FADH2  (mitochondria)
   Genes: ACADM or ACAD9
   Evidence: PMID 13295225, 3597357
   KEGG R03777; MetaNetX MNXR95304 Closed in the default model.

30. MAR03150, EC 4.2.1.17
   (2E)-octenoyl-CoA + H2O => (S)-hydroxyoctanoyl-CoA  (mitochondria)
   Genes: HADHA and EHHADH and ECHS1
   Evidence: PMID 8012501, 8188243, 13295248
   KEGG R04746; MetaNetX MNXR97888

31. MAR03151, EC 1.1.1.35, 1.1.1.211
   (S)-hydroxyoctanoyl-CoA + NAD+ => 3-oxooctanoyl-CoA + H+ + NADH  (mitochondria)
   Genes: HSD17B10 and HADHA and HADH
   Evidence: PMID 10231530, 10329704, 1550553, 1651711, 7150615, 8188243, 8687463, 9553139, 8687463
   KEGG R04745; MetaNetX MNXR100544

32. MAR03153, EC 2.3.1.16, 1.1.1.211
   3-oxooctanoyl-CoA + CoA => acetyl-CoA + hexanoyl-CoA  (mitochondria)
   Genes: HADHA and HADHB and ACAA2
   Evidence: PMID 1121274, 1679347, 3194209, 6378901, 8241273, 1550553
   Rhea 31205, 31203; KEGG R04747; MetaNetX MNXR109092

33. MAR03156, EC 1.3.8.5
   FAD + hexanoyl-CoA => (2E)-hexenoyl-CoA + FADH2  (mitochondria)
   Genes: ACADSB
   Evidence: PMID 13295225, 3597357
   KEGG R04751; MetaNetX MNXR109093

34. MAR03157, EC 4.2.1.17
   (2E)-hexenoyl-CoA + H2O => (S)-hydroxyhexanoyl-CoA  (mitochondria)
   Genes: HADHA and EHHADH and ECHS1
   Evidence: PMID 8012501, 8188243, 13295248
   KEGG R04749; MetaNetX MNXR97886

35. MAR03158, EC 1.1.1.35, 1.1.1.211
   (S)-hydroxyhexanoyl-CoA + NAD+ => 3-oxohexanoyl-CoA + H+ + NADH  (mitochondria)
   Genes: HSD17B10 and HADHA and HADH
   Evidence: PMID 10231530, 10329704, 1550553, 1651711, 7150615, 8188243, 8687463, 9553139, 8687463
   KEGG R04748; MetaNetX MNXR100543

36. MAR03160, EC 2.3.1.16, 1.1.1.211
   3-oxohexanoyl-CoA + CoA => acetyl-CoA + butyryl-CoA  (mitochondria)
   Genes: HADHA and HADHB and ACAA2
   Evidence: PMID 10806397, 1121274, 1679347, 1735445, 1979337, 2048733, 3194209, 6378901, 8241273, 1550553
   KEGG R01177; MetaNetX MNXR95196

37. MAR03398, EC 4.2.1.17, 1.1.1.35, 1.1.1.211, 1.3.8.7, 1.3.8.8, 1.3.8.9, 2.3.1.16
   (9E)-tetradecenoyl-CoA + 6 CoA + 5 FAD + 6 H2O + 6 NAD+ => 7 acetyl-CoA + 5 FADH2 + 6 H+ + 6 NADH  (mitochondria)
   Genes: ACAA1 or HSD17B10 or ACADVL or HADHA or ACADL or ACADM or ECHS1 or HADHB or HADH or ACAA2 or ACAD9 Closed in the default model.

38. MAR03406, EC 4.2.1.17, 1.1.1.35, 1.1.1.211, 1.3.8.7, 1.3.8.8, 1.3.8.9, 2.3.1.16
   (13Z)-octadecenoyl-CoA + 8 CoA + 7 FAD + 8 H2O + 8 NAD+ => 9 acetyl-CoA + 7 FADH2 + 8 H+ + 8 NADH  (mitochondria)
   Genes: ACAA1 or HSD17B10 or ACADVL or HADHA or ACADL or ACADM or ECHS1 or HADHB or HADH or ACAA2 or ACAD9 Closed in the default model.

39. MAR03407, EC 4.2.1.17, 1.1.1.35, 1.1.1.211, 1.3.8.7, 1.3.8.8, 1.3.8.9, 2.3.1.16
   (9E)-octadecenoyl-CoA + 8 CoA + 7 FAD + 8 H2O + 8 NAD+ => 9 acetyl-CoA + 7 FADH2 + 8 H+ + 8 NADH  (mitochondria)
   Genes: ACAA1 or HSD17B10 or ACADVL or HADHA or ACADL or ACADM or ECHS1 or HADHB or HADH or ACAA2 or ACAD9 Closed in the default model.

40. MAR03408, EC 4.2.1.17, 1.1.1.35, 1.1.1.211, 1.3.8.7, 1.3.8.8, 1.3.8.9, 2.3.1.16
   (7Z)-octadecenoyl-CoA + 8 CoA + 7 FAD + 8 H2O + 8 NAD+ => 9 acetyl-CoA + 7 FADH2 + 8 H+ + 8 NADH  (mitochondria)
   Genes: ACAA1 or HSD17B10 or ACADVL or HADHA or ACADL or ACADM or ECHS1 or HADHB or HADH or ACAA2 or ACAD9 Closed in the default model.

41. MAR03409, EC 4.2.1.17, 1.1.1.35, 1.1.1.211, 1.3.8.7, 1.3.8.8, 1.3.8.9, 2.3.1.16
   (6Z,9Z)-octadecadienoyl-CoA + 8 CoA + 6 FAD + 8 H2O + 8 NAD+ => 9 acetyl-CoA + 6 FADH2 + 8 H+ + 8 NADH  (mitochondria)
   Genes: ACAA1 or HSD17B10 or ACADVL or HADHA or ACADL or ACADM or ECHS1 or HADHB or HADH or ACAA2 or ACAD9 Closed in the default model.

42. MAR03411, EC 4.2.1.17, 1.1.1.35, 1.1.1.211, 1.3.8.7, 1.3.8.8, 1.3.8.9, 2.3.1.16
   9-eicosenoyl-CoA + 9 CoA + 8 FAD + 9 H2O + 9 NAD+ => 10 acetyl-CoA + 8 FADH2 + 9 H+ + 9 NADH  (mitochondria)
   Genes: ACAA1 or HSD17B10 or ACADVL or HADHA or ACADL or ACADM or ECHS1 or HADHB or HADH or ACAA2 or ACAD9 Closed in the default model.

43. MAR03413, EC 4.2.1.17, 1.1.1.35, 1.1.1.211, 1.3.8.7, 1.3.8.8, 1.3.8.9, 2.3.1.16
   (8Z,11Z)-eicosadienoyl-CoA + 9 CoA + 7 FAD + 9 H2O + 9 NAD+ => 10 acetyl-CoA + 7 FADH2 + 9 H+ + 9 NADH  (mitochondria)
   Genes: ACAA1 or HSD17B10 or ACADVL or HADHA or ACADL or ACADM or ECHS1 or HADHB or HADH or ACAA2 or ACAD9 Closed in the default model.

44. MAR03414, EC 4.2.1.17, 1.1.1.35, 1.1.1.211, 1.3.8.7, 1.3.8.8, 1.3.8.9, 2.3.1.16
   (5Z,8Z,11Z)-eicosatrienoyl-CoA + 9 CoA + 6 FAD + 9 H2O + 9 NAD+ => 10 acetyl-CoA + 6 FADH2 + 9 H+ + 9 NADH  (mitochondria)
   Genes: ACAA1 or HSD17B10 or ACADVL or HADHA or ACADL or ACADM or ECHS1 or HADHB or HADH or ACAA2 or ACAD9 Closed in the default model.

45. MAR03416, EC 4.2.1.17, 1.1.1.35, 1.1.1.211, 1.3.8.7, 1.3.8.8, 1.3.8.9, 2.3.1.16
   (11Z)-docosenoyl-CoA + 10 CoA + 9 FAD + 10 H2O + 10 NAD+ => 11 acetyl-CoA + 9 FADH2 + 10 H+ + 10 NADH  (mitochondria)
   Genes: ACAA1 or HSD17B10 or ACADVL or HADHA or ACADL or ACADM or ECHS1 or HADHB or HADH or ACAA2 or ACAD9 Closed in the default model.

46. MAR03421, EC 4.2.1.17, 1.1.1.35, 1.1.1.211, 1.3.8.7, 1.3.8.8, 1.3.8.9, 2.3.1.16
   (7Z,10Z,13Z,16Z)-docosatetraenoyl-CoA + 10 CoA + 6 FAD + 10 H2O + 10 NAD+ => 11 acetyl-CoA + 6 FADH2 + 10 H+ + 10 NADH  (mitochondria)
   Genes: ACAA1 or HSD17B10 or ACADVL or HADHA or ACADL or ACADM or ECHS1 or HADHB or HADH or ACAA2 or ACAD9 Closed in the default model.

47. MAR03422, EC 4.2.1.17, 1.1.1.35, 1.1.1.211, 1.3.8.7, 1.3.8.8, 1.3.8.9, 2.3.1.16
   (4Z,7Z,10Z,13Z,16Z)-docosapentaenoyl-CoA + 10 CoA + 5 FAD + 10 H2O + 10 NAD+ => 11 acetyl-CoA + 5 FADH2 + 10 H+ + 10 NADH  (mitochondria)
   Genes: ACAA1 or HSD17B10 or ACADVL or HADHA or ACADL or ACADM or ECHS1 or HADHB or HADH or ACAA2 or ACAD9 Closed in the default model.

48. MAR03423, EC 4.2.1.17, 1.1.1.35, 1.1.1.211, 1.3.8.7, 1.3.8.8, 1.3.8.9, 2.3.1.16
   (11Z,14Z)-eicosadienoyl-CoA + 9 CoA + 7 FAD + 9 H2O + 9 NAD+ => 10 acetyl-CoA + 7 FADH2 + 9 H+ + 9 NADH  (mitochondria)
   Genes: ACAA1 or HSD17B10 or ACADVL or HADHA or ACADL or ACADM or ECHS1 or HADHB or HADH or ACAA2 or ACAD9 Closed in the default model.

49. MAR03424, EC 4.2.1.17, 1.1.1.35, 1.1.1.211, 1.3.8.7, 1.3.8.8, 1.3.8.9, 2.3.1.16
   (13Z,16Z)-docosadienoyl-CoA + 10 CoA + 8 FAD + 10 H2O + 10 NAD+ => 11 acetyl-CoA + 8 FADH2 + 10 H+ + 10 NADH  (mitochondria)
   Genes: ACAA1 or HSD17B10 or ACADVL or HADHA or ACADL or ACADM or ECHS1 or HADHB or HADH or ACAA2 or ACAD9 Closed in the default model.

50. MAR03425, EC 4.2.1.17, 1.1.1.35, 1.1.1.211, 1.3.8.7, 1.3.8.8, 1.3.8.9, 2.3.1.16
   10,13,16-docosatrienoyl-CoA + 10 CoA + 7 FAD + 10 H2O + 10 NAD+ => 11 acetyl-CoA + 7 FADH2 + 10 H+ + 10 NADH  (mitochondria)
   Genes: ACAA1 or HSD17B10 or ACADVL or HADHA or ACADL or ACADM or ECHS1 or HADHB or HADH or ACAA2 or ACAD9 Closed in the default model.

51. MAR03426, EC 4.2.1.17, 1.1.1.35, 1.1.1.211, 1.3.8.7, 1.3.8.8, 1.3.8.9, 2.3.1.16
   8 CoA + 5 FAD + 8 H2O + linolenoyl-CoA + 8 NAD+ => 9 acetyl-CoA + 5 FADH2 + 8 H+ + 8 NADH  (mitochondria)
   Genes: ACAA1 or HSD17B10 or ACADVL or HADHA or ACADL or ACADM or ECHS1 or HADHB or HADH or ACAA2 or ACAD9 Closed in the default model.

52. MAR09719, EC 4.2.1.17, 1.1.1.35, 1.1.1.211, 1.3.8.7, 1.3.8.8, 1.3.8.9, 2.3.1.16
   (6Z,9Z,12Z,15Z)-octadecatetraenoyl-CoA + 8 CoA + 4 FAD + 8 H2O + 8 NAD+ => 9 acetyl-CoA + 4 FADH2 + 8 H+ + 8 NADH  (mitochondria)
   Genes: ACAA1 or HSD17B10 or ACADVL or HADHA or ACADL or ACADM or ECHS1 or HADHB or HADH or ACAA2 or ACAD9 Closed in the default model.

53. MAR03427, EC 4.2.1.17, 1.1.1.35, 1.1.1.211, 1.3.8.7, 1.3.8.8, 1.3.8.9, 2.3.1.16
   (8Z,11Z,14Z,17Z)-eicosatetraenoyl-CoA + 9 CoA + 5 FAD + 9 H2O + 9 NAD+ => 10 acetyl-CoA + 5 FADH2 + 9 H+ + 9 NADH  (mitochondria)
   Genes: ACAA1 or HSD17B10 or ACADVL or HADHA or ACADL or ACADM or ECHS1 or HADHB or HADH or ACAA2 or ACAD9 Closed in the default model.

54. MAR03428, EC 4.2.1.17, 1.1.1.35, 1.1.1.211, 1.3.8.7, 1.3.8.8, 1.3.8.9, 2.3.1.16
   (5Z,8Z,11Z,14Z,17Z)-eicosapentaenoyl-CoA + 9 CoA + 4 FAD + 9 H2O + 9 NAD+ => 10 acetyl-CoA + 4 FADH2 + 9 H+ + 9 NADH  (mitochondria)
   Genes: ACAA1 or HSD17B10 or ACADVL or HADHA or ACADL or ACADM or ECHS1 or HADHB or HADH or ACAA2 or ACAD9 Closed in the default model.

55. MAR03429, EC 4.2.1.17, 1.1.1.35, 1.1.1.211, 1.3.8.7, 1.3.8.8, 1.3.8.9, 2.3.1.16
   (7Z,10Z,13Z,16Z,19Z)-docosapentaenoyl-CoA + 10 CoA + 5 FAD + 10 H2O + 10 NAD+ => 11 acetyl-CoA + 5 FADH2 + 10 H+ + 10 NADH  (mitochondria)
   Genes: ACAA1 or HSD17B10 or ACADVL or HADHA or ACADL or ACADM or ECHS1 or HADHB or HADH or ACAA2 or ACAD9 Closed in the default model.

56. MAR03430, EC 4.2.1.17, 1.1.1.35, 1.1.1.211, 1.3.8.7, 1.3.8.8, 1.3.8.9, 2.3.1.16
   (4Z,7Z,10Z,13Z,16Z,19Z)-docosahexaenoyl-CoA + 10 CoA + 4 FAD + 10 H2O + 10 NAD+ => 11 acetyl-CoA + 4 FADH2 + 10 H+ + 10 NADH  (mitochondria)
   Genes: ACAA1 or HSD17B10 or ACADVL or HADHA or ACADL or ACADM or ECHS1 or HADHB or HADH or ACAA2 or ACAD9 Closed in the default model.

57. MAR03431, EC 4.2.1.17, 1.1.1.35, 1.1.1.211, 1.3.8.7, 1.3.8.8, 1.3.8.9, 2.3.1.16
   (11Z,14Z,17Z)-eicosatrienoyl-CoA + 9 CoA + 6 FAD + 9 H2O + 9 NAD+ => 10 acetyl-CoA + 6 FADH2 + 9 H+ + 9 NADH  (mitochondria)
   Genes: ACAA1 or HSD17B10 or ACADVL or HADHA or ACADL or ACADM or ECHS1 or HADHB or HADH or ACAA2 or ACAD9 Closed in the default model.

58. MAR03432, EC 4.2.1.17, 1.1.1.35, 1.1.1.211, 1.3.8.7, 1.3.8.8, 1.3.8.9, 2.3.1.16
   13,16,19-docosatrienoyl-CoA + 10 CoA + 7 FAD + 10 H2O + 10 NAD+ => 11 acetyl-CoA + 7 FADH2 + 10 H+ + 10 NADH  (mitochondria)
   Genes: ACAA1 or HSD17B10 or ACADVL or HADHA or ACADL or ACADM or ECHS1 or HADHB or HADH or ACAA2 or ACAD9 Closed in the default model.

59. MAR03433, EC 4.2.1.17, 1.1.1.35, 1.1.1.211, 1.3.8.7, 1.3.8.8, 1.3.8.9, 2.3.1.16
   10,13,16,19-docosatetraenoyl-CoA + 10 CoA + 6 FAD + 10 H2O + 10 NAD+ => 11 acetyl-CoA + 6 FADH2 + 10 H+ + 10 NADH  (mitochondria)
   Genes: ACAA1 or HSD17B10 or ACADVL or HADHA or ACADL or ACADM or ECHS1 or HADHB or HADH or ACAA2 or ACAD9 Closed in the default model.

Genes: ACADVL, ACADL, ACADM, ACAD9, HADHA, EHHADH, ECHS1, HSD17B10, HADH, HADHB, ACAA2, ACADSB, ACAA1

Subsystem: Beta oxidation of even-chain fatty acids (mitochondrial)